AGORA2 Streptococcus mitis bv 2 str F0392: Tetrahydrobiopterin metabolism
Organism: Streptococcus mitis bv 2 str F0392
3 reactions and 2 genes.

1. 6, 7-Dihydropteridine Reductase, EC 1.5.1.34
   6,7-dihydrobiopterin + H+ + NADH -> NAD+ + 5,6,7,8-tetrahydrobiopterin  (cytosol)
   Genes: HMPREF9178_RS06175

2. GTP Cyclohydrolase I, EC 3.5.4.16
   GTP + H2O -> 7,8-dihydroneopterin 3-triphosphate(4-) + Formate + H+  (cytosol)
   Genes: 768726.4.1433_1.peg

3. NADPH:6, 7-Dihydropteridine Oxidoreductase Ec:1.5.1.34
   6,7-dihydrobiopterin + H+ + NADPH -> NADP+ + 5,6,7,8-tetrahydrobiopterin  (cytosol)
   Genes: HMPREF9178_RS06175